De Novo Triacylglycerol Biosynthesis TG(16:1(9Z)/18:3(6Z,9Z,12Z)/20:4(5Z,8Z,11Z,14Z)) (SMP0089608, PW090628)

Organism: Rattus norvegicus
Category: Metabolic

Description:
A triglyceride (TG, triacylglycerol, TAG, or triacylglyceride) is an ester derived from glycerol and three fatty acids. Triglycerides are the main constituents of body fat in humans and other animals, as well as vegetable fat. They are also present in the blood to enable the bidirectional transference of adipose fat and blood glucose from the liver, and are a major component of human skin oils (Wikipedia). De novo biosynthesis of triglycerides is also known as the phosphatidic acid pathway, and it is mainly associated with the liver and adipose tissue. All membrane-localized enzymes are coloured dark green in the image. First, dihydroxyacetone phosphate (or glycerone phosphate) from glycolysis is used by the cytosolic enzyme glycerol-3-phosphate dehydrogenase [NAD(+)] to synthesize sn-glycerol 3-phosphate. Second, the mitochondrial outer membrane enzyme glycerol-3-phosphate acyltransferase esterifies an acyl-group to the sn-1 position of sn-glycerol 3-phosphate to form 1-acyl-sn-glycerol 3-phosphate (lysophosphatidic acid or LPA). The next three steps are localized to the endoplasmic reticulum membrane. The enzyme 1-acyl-sn-glycerol-3-phosphate acyltransferase converts LPA into phosphatidic acid (1,2-diacyl-sn-glycerol 3-phosphate) by esterifying an acyl-group to the sn-2 position of the glycerol backbone. Next, magnesium-dependent phosphatidate phosphatase catalyzes the conversion of phosphatidic acid into diacylglycerol. Last, the enzyme diacylglycerol O-acyltransferase synthesizes triacylglycerol from diacylglycerol and a fatty acyl-CoA.

Reactions:
1. NADH + Dihydroxyacetone phosphate + Hydrogen Ion => NAD + Glycerol 3-phosphate; catalysed by Glycerol-3-phosphate dehydrogenase [NAD(+)], cytoplasmic (Gpd1l)
2. Palmitoleyl-CoA + Glycerol 3-phosphate => Coenzyme A + LPA(16:1(9Z)/0:0); catalysed by Glycerol-3-phosphate acyltransferase 2, mitochondrial (Gpat2)
3. Transport: LPA(16:1(9Z)/0:0) [Mitochondrial Outer Membrane] => LPA(16:1(9Z)/0:0) [Endoplasmic Reticulum Membrane]
4. LPA(16:1(9Z)/0:0) + gamma-Linolenoyl-CoA => Coenzyme A + PA(16:1(9Z)/18:3(6Z,9Z,12Z)); catalysed by 1-acylglycerol-3-phosphate O-acyltransferase 1
5. PA(16:1(9Z)/18:3(6Z,9Z,12Z)) + Water => DG(16:1(9Z)/18:3(6Z,9Z,12Z)/0:0) + Phosphate; catalysed by Lipin 2
6. Arachidonyl-CoA + DG(16:1(9Z)/18:3(6Z,9Z,12Z)/0:0) => Coenzyme A + TG(16:1(9Z)/18:3(6Z,9Z,12Z)/20:4(5Z,8Z,11Z,14Z)); catalysed by Diacylglycerol O-acyltransferase (Dgat1)

Linked pathways:
Glycolysis via Dihydroxyacetone phosphate

Proteins:
Glycerol-3-phosphate dehydrogenase [NAD(+)] (Gpd1l, D3ZAP9); Glycerol-3-phosphate acyltransferase 2, mitochondrial (Gpat2, D3ZI76); 1-acylglycerol-3-phosphate O-acyltransferase 1; Lipin 2; Diacylglycerol O-acyltransferase 1 (Dgat1, Q9ERM3)

Metabolites:
Arachidonyl-CoA; Coenzyme A; DG(16:1(9Z)/18:3(6Z,9Z,12Z)/0:0); Dihydroxyacetone phosphate; Glycerol 3-phosphate; Hydrogen Ion; LPA(16:1(9Z)/0:0); NAD; NADH; PA(16:1(9Z)/18:3(6Z,9Z,12Z)); Palmitoleyl-CoA; Phosphate; TG(16:1(9Z)/18:3(6Z,9Z,12Z)/20:4(5Z,8Z,11Z,14Z)); Water; gamma-Linolenoyl-CoA